Nucleotide sugar metabolism in Enterococcus faecium 504
Subsystem of AGORA2 Enterococcus faecium 504, a genome-scale metabolic model of Enterococcus faecium 504, version 2.01. It holds 4 reactions and 12 genes.

1. CDP-3,6-dideoxy-D-glucose 2-epimerase
   CDP-3,6-dideoxy-D-glucose ⇌ CDP-3,6-dideoxy-D-mannose  (cytosol)
   Genes: HMPREF1347_RS13730 or WP_002377397.1 or HMPREF1347_RS13755 or WP_002377389.1

2. Glucose-1-Phosphate Thymidylyltransferase, EC 2.7.7.24
   dTTP + D-Glucose 1-phosphate + H+ → dTDP-glucose(2-) + Diphosphate  (cytosol)
   Genes: rfbA [WP_002286449.1] or HMPREF1347_RS12780

3. DTDPglucose 4, 6-Dehydratase, EC 4.2.1.46
   dTDP-glucose(2-) → dTDP-4-dehydro-6-deoxy-alpha-D-glucose(2-) + H2O  (cytosol)
   Genes: HMPREF1347_RS12790 or HMPREF1347_RS12850 or WP_002377111.1 or WP_002295422.1

4. ATP:D-ribose-5-phosphate 1-phosphotransferase
   ATP + alpha-D-Ribose 5-phosphate ⇌ ADP + H+ + D-Ribose 1,5-bisphosphate  (cytosol)
   Genes: E6A31_RS10500 [WP_002289675.1] or HMPREF1347_RS05315